EMBL GEMs Peptoniphilus timonensis JC401: Nucleotide Salvage Pathway
Organism: Peptoniphilus timonensis JC401
78 reactions and 26 genes.
The model file names no subsystems; reactions are grouped by the subsystem or pathway that their identifiers have in BiGG, VMH, KEGG or MetaCyc, so a group may be only a fragment of its pathway.

- 2',3'-Cyclic CMP + H2O -> 3'-cmp + H+ in the periplasm. 2',3'-cyclic-nucleotide phosphodiesterase (CMP) (periplasm) (EC 3.1.4.16), encoded by WP_019138944.1.
- 3'-cmp + H2O -> Cytidine + Phosphate in the periplasm. 3'-nucleotidase (CMP) (periplasm) (EC 3.1.3.6), encoded by WP_019138944.1.
- 2',3'-Cyclic AMP + H2O -> 3'-AMP + H+ in the periplasm. 2',3'-cyclic-nucleotide phosphodiesterase (AMP) (periplasm) (EC 3.1.4.16), encoded by WP_019138944.1.
- 3'-AMP + H2O -> Adenosine + Phosphate in the periplasm. 3'-nucleotidase (AMP) (periplasm) (EC 3.1.3.6), encoded by WP_019138944.1.
- 2',3'-Cyclic GMP + H2O -> 3'-GMP + H+ in the periplasm. 2',3'-cyclic-nucleotide phosphodiesterase (GMP) (periplasm) (EC 3.1.4.16), encoded by WP_019138944.1.
- 3'-GMP + H2O -> Guanosine + Phosphate in the periplasm. 3'-nucleotidase (GMP) (periplasm) (EC 3.1.3.6), encoded by WP_019138944.1.
- AMP + ATP <-> 2 ADP in the cytosol. Adenylate kinase (EC 2.7.4.3), encoded by WP_019138777.1.
- AMP + GTP <-> ADP + GDP in the cytosol. Adentylate kinase (GTP) (EC 2.7.4.4), encoded by WP_019138777.1.
- ATP + H+ + H2O -> ITP + Ammonium in the cytosol. ATP amine hydrolysis (spontaneous) (EC 3.5.4.18), spontaneous (no gene).
- AMP + ITP <-> ADP + IDP in the cytosol. Adentylate kinase (ITP), encoded by WP_019138777.1.
- H2O + ITP -> H+ + IMP + Diphosphate in the cytosol. Nucleoside triphosphate pyrophosphorylase (itp) (EC 3.6.1.8), encoded by WP_019137973.1.
- H2O + IMP -> Inosine + Phosphate in the cytosol. 5'-nucleotidase (IMP) (EC 3.1.3.5), encoded by WP_019139039.1.
- Inosine + Phosphate <-> Hypoxanthine + Alpha-D-Ribose 1-phosphate in the cytosol. Purine-nucleoside phosphorylase (Inosine) (EC 2.4.2.15), encoded by WP_019138463.1.
- Hypoxanthine + 5-Phospho-alpha-D-ribose 1-diphosphate -> IMP + Diphosphate in the cytosol. Hypoxanthine phosphoribosyltransferase (Hypoxanthine) (EC 2.4.2.8), encoded by WP_019137979.1 or WP_019138682.1.
- Deoxyinosine + Phosphate <-> 2-Deoxy-D-ribose 1-phosphate + Hypoxanthine in the cytosol. Purine-nucleoside phosphorylase (Deoxyinosine) (EC 2.4.2.4), encoded by WP_019138463.1.
- Deoxyuridine + Phosphate <-> 2-Deoxy-D-ribose 1-phosphate + Uracil in the cytosol. Deoxyuridine phosphorylase (EC 2.4.2.4), encoded by WP_019138463.1.
- Deoxyadenosine + Phosphate <-> 2-Deoxy-D-ribose 1-phosphate + Adenine in the cytosol. Purine-nucleoside phosphorylase (Deoxyadenosine) (EC 2.4.2.1), encoded by WP_019138463.1.
- Deoxyguanosine + Phosphate <-> 2-Deoxy-D-ribose 1-phosphate + Guanine in the cytosol. Purine-nucleoside phosphorylase (Deoxyguanosine) (EC 2.4.2.4), encoded by WP_019138463.1.
- Guanine + 5-Phospho-alpha-D-ribose 1-diphosphate -> GMP + Diphosphate in the cytosol. Guanine phosphoribosyltransferase (EC 2.4.2.8), encoded by WP_019137979.1 or WP_019138682.1 or WP_019138852.1.
- ATP + GMP <-> ADP + GDP in the cytosol. Guanylate kinase (GMP:ATP) (EC 2.7.4.8), encoded by WP_019137942.1 or WP_019138189.1.
- GMP + H2O -> Guanosine + Phosphate in the cytosol. 5'-nucleotidase (GMP) (EC 3.1.3.5), encoded by WP_019138944.1 or WP_019139039.1.
- Guanosine + Phosphate <-> Guanine + Alpha-D-Ribose 1-phosphate in the cytosol. Purine-nucleoside phosphorylase (Guanosine) (EC 2.4.2.15), encoded by WP_019138463.1.
- Adenosine + Phosphate <-> Adenine + Alpha-D-Ribose 1-phosphate in the cytosol. Purine-nucleoside phosphorylase (Adenosine) (EC 2.4.2.1), encoded by WP_019138463.1.
- Adenine + 5-Phospho-alpha-D-ribose 1-diphosphate -> AMP + Diphosphate in the cytosol. Adenine phosphoribosyltransferase (EC 2.4.2.8), encoded by WP_019138852.1.
- Phosphate + Xanthosine <-> Alpha-D-Ribose 1-phosphate + Xanthine in the cytosol. Purine-nucleoside phosphorylase (Xanthosine) (EC 2.4.2.1), encoded by WP_019138463.1.
- 5-Phospho-alpha-D-ribose 1-diphosphate + Xanthine -> Diphosphate + Xanthosine 5'-phosphate in the cytosol. Xanthine phosphoribosyltransferase (EC 2.4.2.8), encoded by WP_019138035.1.
- H2O + Xanthosine 5'-phosphate -> Phosphate + Xanthosine in the cytosol. 5'-nucleotidase (XMP) (EC 3.1.3.5), encoded by WP_019138944.1 or WP_019139039.1.
- 5-Phospho-alpha-D-ribose 1-diphosphate + Uracil -> Diphosphate + UMP in the cytosol. Uracil phosphoribosyltransferase (EC 2.4.2.9), encoded by WP_019137925.1.
- H2O + UMP -> Phosphate + Uridine in the cytosol. 5'-nucleotidase (UMP) (EC 3.1.3.5), encoded by WP_019138944.1 or WP_019139039.1.
- ATP + Uridine -> ADP + H+ + UMP in the cytosol. Uridine kinase  ATPUridine (EC 2.7.1.48), encoded by WP_019138564.1.
- ATP + UMP <-> ADP + UDP in the cytosol. UMP kinase (EC 2.7.4.4), encoded by WP_019138273.1.
- GTP + Uridine -> GDP + H+ + UMP in the cytosol. Uridine kinase (GTP:Uridine) (EC 2.7.1.48), encoded by WP_019138564.1.
- Cytosine + H+ + H2O -> Ammonium + Uracil in the cytosol. Cytosine deaminase (EC 3.5.4.1), encoded by WP_040542826.1.
- ATP + H+ + Nicotinate D-ribonucleotide <-> Deamino-NAD+ + Diphosphate in the cytosol. Nicotinate-nucleotide adenylyltransferase (EC 2.7.7.18), no gene assigned.
- CMP + H2O -> Cytidine + Phosphate in the cytosol. 5'-nucleotidase (CMP) (EC 3.1.3.91), encoded by WP_019138944.1 or WP_019139039.1.
- Cytidine + H+ + H2O -> Ammonium + Uridine in the cytosol. Cytidine deaminase (EC 3.5.4.5), encoded by WP_019138375.1.
- ATP + Cytidine -> ADP + CMP + H+ in the cytosol. ATP:cytidine 5'-phosphotransferase (EC 2.7.1.48), encoded by WP_019138564.1.
- Cytidine + GTP -> CMP + GDP + H+ in the cytosol. Cytidine kinase (GTP) (EC 2.7.1.48), encoded by WP_019138564.1.
- AMP + H2O -> Adenosine + Phosphate in the cytosol. 5'-nucleotidase (AMP) (EC 3.1.3.5), encoded by WP_019138944.1 or WP_019139039.1.
- Adenosine + ATP -> ADP + AMP + H+ in the cytosol. Adenosine kinase (EC 2.7.1.74), encoded by WP_019138777.1.
- GTP + H2O -> GMP + H+ + Diphosphate in the cytosol. Nucleoside triphosphate pyrophosphorylase (gtp) (EC 3.6.1.8), encoded by WP_019137973.1.
- CTP + H2O -> CMP + H+ + Diphosphate in the cytosol. Nucleoside triphosphate pyrophosphorylase (ctp) (EC 3.6.1.8), encoded by WP_019137973.1.
- ATP + H2O -> AMP + H+ + Diphosphate in the cytosol. Nucleoside triphosphate pyrophosphorylase (atp) (EC 3.6.1.8), encoded by WP_019137973.1.
- H+ + Phosphoenolpyruvate + UDP -> Pyruvate + UTP in the cytosol. Pyruvate kinase(2) (EC 2.7.1.40), no gene assigned.
- H2O + UTP -> H+ + Diphosphate + UMP in the cytosol. Nucleoside triphosphate pyrophosphorylase (utp) (EC 3.6.1.8), encoded by WP_019137973.1.
- Reduced thioredoxin + UTP -> DUTP + H2O + Oxidized thioredoxin in the cytosol. Ribonucleoside triphosphate reductase  UTP (EC 1.17.4.2), encoded by WP_019138879.1.
- DUTP + H2O -> DUMP + H+ + Diphosphate in the cytosol. DUTP diphosphatase (EC 3.6.1.23), encoded by WP_019138287.1 or WP_019139302.1.
- DUMP + H2O -> Deoxyuridine + Phosphate in the cytosol. 5'-nucleotidase (dUMP) (EC 3.1.3.89), encoded by WP_019138944.1 or WP_019139039.1.
- ATP + Deoxyuridine -> ADP + DUMP + H+ in the cytosol. Deoxyuridine kinase (ATP:Deoxyuridine) (EC 2.7.1.21), encoded by WP_040542243.1.
- DUMP + 5,10-Methylenetetrahydrofolate -> 7,8-Dihydrofolate + DTMP in the cytosol. Thymidylate synthase (EC 2.1.1.45), encoded by WP_019138829.1.
- ATP + DTMP <-> ADP + DTDP in the cytosol. DTMP kinase (EC 2.7.4.9), encoded by WP_019137885.1.
- ATP + DTDP <-> ADP + DTTP in the cytosol. Nucleoside-diphosphate kinase (ATP:dTDP) (EC 2.7.4.6), no gene assigned.
- DTTP + H2O -> DTMP + H+ + Diphosphate in the cytosol. Nucleoside triphosphate pyrophosphorylase (dttp) (EC 3.6.1.19), encoded by WP_019137973.1.
- DTMP + H2O -> Phosphate + Thymidine in the cytosol. 5'-nucleotidase (dTMP) (EC 3.1.3.89), encoded by WP_019138944.1 or WP_019139039.1.
- ATP + Thymidine -> ADP + DTMP + H+ in the cytosol. Thymidine kinase (ATP:thymidine) (EC 2.7.1.21), encoded by WP_040542243.1.
- ATP + DUMP <-> ADP + DUDP in the cytosol. Uridylate kinase (dUMP) (EC 2.7.4.9), encoded by WP_019137885.1 or WP_019138273.1.
- ADP + Reduced thioredoxin -> DADP + H2O + Oxidized thioredoxin in the cytosol. Ribonucleoside-diphosphate reductase (ADP) (EC 1.17.4.1), encoded by WP_019138503.1 or (WP_019139046.1 and WP_019139047.1).
- ATP + DAMP <-> ADP + DADP in the cytosol. Deoxyadenylate kinase (EC 2.7.4.3), encoded by WP_019138777.1.
- ADP + Glutaredoxin (reduced) -> DADP + Glutaredoxin (oxidized) + H2O in the cytosol. Ribonucleoside-diphosphate reductase (ADP) (glutaredoxin), no gene assigned.
- GDP + Reduced thioredoxin -> DGDP + H2O + Oxidized thioredoxin in the cytosol. Ribonucleoside-diphosphate reductase (GDP) (EC 1.17.4.1), encoded by WP_019138503.1 or (WP_019139046.1 and WP_019139047.1).
- ATP + DGMP <-> ADP + DGDP in the cytosol. Deoxyguanylate kinase (dGMP:ATP) (EC 2.7.4.8), encoded by WP_019137942.1 or WP_019138189.1.
- CDP + Reduced thioredoxin -> DCDP + H2O + Oxidized thioredoxin in the cytosol. Ribonucleoside-diphosphate reductase (CDP) (EC 1.17.4.1), encoded by WP_019138503.1 or (WP_019139046.1 and WP_019139047.1).
- ATP + DCDP <-> ADP + DCTP in the cytosol. Nucleoside-diphosphate kinase (ATP:dCDP) (EC 2.7.4.6), no gene assigned.
- DCTP + H2O -> DCMP + H+ + Diphosphate in the cytosol. Nucleoside triphosphate pyrophosphorylase (dctp) (EC 3.6.1.65), encoded by WP_019137973.1.
- DCMP + H2O -> Deoxycytidine + Phosphate in the cytosol. 5'-nucleotidase (dCMP) (EC 3.1.3.89), encoded by WP_019138944.1 or WP_019139039.1.
- Deoxycytidine + H+ + H2O -> Deoxyuridine + Ammonium in the cytosol. Deoxycytidine deaminase (EC 3.5.4.5), encoded by WP_019138375.1.
- Reduced thioredoxin + UDP -> DUDP + H2O + Oxidized thioredoxin in the cytosol. Ribonucleoside-diphosphate reductase (UDP) (EC 1.17.4.1), encoded by WP_019138503.1 or (WP_019139046.1 and WP_019139047.1).
- ATP + Reduced thioredoxin -> DATP + H2O + Oxidized thioredoxin in the cytosol. Ribonucleoside triphosphate reductase  ATP (EC 1.17.4.2), encoded by WP_019138879.1.
- DATP + H+ + H2O -> DITP + Ammonium in the cytosol. DATP amine hydrolysis (spontaneous), spontaneous (no gene).
- DITP + H2O -> DIMP + H+ + Diphosphate in the cytosol. Nucleoside triphosphate pyrophosphorylase (ditp) (EC 3.6.1.66), encoded by WP_019137973.1.
- DIMP + H2O -> Deoxyinosine + Phosphate in the cytosol. 5'-nucleotidase (dIMP), encoded by WP_019139039.1.
- DATP + H2O -> DAMP + H+ + Diphosphate in the cytosol. Nucleoside triphosphate pyrophosphorylase (datp) (EC 3.6.1.19), encoded by WP_019137973.1.
- DAMP + H2O -> Deoxyadenosine + Phosphate in the cytosol. 5'-nucleotidase (dAMP) (EC 3.1.3.89), encoded by WP_019138944.1 or WP_019139039.1.
- GTP + Reduced thioredoxin -> DGTP + H2O + Oxidized thioredoxin in the cytosol. Ribonucleoside triphosphate reductase  GTP (EC 1.17.4.2), encoded by WP_019138879.1.
- DGTP + H2O -> DGMP + H+ + Diphosphate in the cytosol. Nucleoside triphosphate pyrophosphorylase (dgtp) (EC 3.6.1.19), encoded by WP_019137973.1.
- DGMP + H2O -> Deoxyguanosine + Phosphate in the cytosol. 5'-nucleotidase (dGMP) (EC 3.1.3.89), encoded by WP_019138944.1 or WP_019139039.1.
- DGTP + H2O -> Deoxyguanosine + Inorganic triphosphate in the cytosol. Nucleoside triphosphate tripolyhydrolase (EC 3.1.5.1), encoded by WP_019138369.1.
- CTP + Reduced thioredoxin -> DCTP + H2O + Oxidized thioredoxin in the cytosol. Ribonucleoside triphosphate reductase  CTP (EC 1.17.4.2), encoded by WP_019138879.1.

Genes: WP_019138944.1, WP_019138777.1, WP_019138852.1, WP_040542826.1, WP_019138375.1, WP_019138564.1, WP_019137942.1, WP_019138189.1, WP_019137885.1, WP_040542243.1, WP_019138463.1, WP_019138287.1, WP_019139302.1, WP_019137979.1, WP_019138682.1, WP_019139039.1, WP_019137973.1, WP_019138369.1, WP_019138503.1, WP_019139046.1, WP_019139047.1, WP_019138879.1, WP_019138829.1, WP_019138273.1, WP_019137925.1, WP_019138035.1